Generated by homology with MetaCyc database (JunGeng/Microbiota-D3): TCA cycle I (prokaryotic)
Organism: an organism or community that the file does not name
4 reactions and 3 genes.

- (S)-malate ⇌ fumarate + H2O in the system. fumarase;fumarate hydratase;fumarase C;fumarase A;fumarase B (EC 4.2.1.2), encoded by WP_004609440.1.
- acetyl-CoA + oxaloacetate + H2O → citrate + CoA + H+ in the system. citrate synthase (EC 2.3.3.16, 2.3.3.1), encoded by WP_004609873.1.
- citrate ⇌ cis-aconitate + H2O in the system. citrate hydro-lyase;citrate dehydratase;citrate hydro-lyase (cis-aconitate-forming);aconitase;aconitate hydratase;Cytoplasmic aconitate hydratase, encoded by WP_039904729.1.
- cis-aconitate + H2O ⇌ D-threo-isocitrate in the system. D-threo-isocitrate hydro-lyase (cis-aconitate-forming);aconitate hydratase;aconitase, encoded by WP_039904729.1.